Path2Models BMID000000141461: Biosynthesis of unsaturated fatty acids
Organism: Desulfovibrio africanus str. Walvis Bay
8 reactions and 11 genes.
The model assigns no subsystems; reactions are grouped by the KEGG pathway of their KEGG reaction, so a group may be only a fragment of its pathway. Arrows are two-way because the pipeline did not curate directions.

reaction | equation | compartment | EC | gene rule | PMID
R07765 | H(+) + NADH(2-) + (2E)-Octadecenoyl-[acp] <-> Octadecanoyl-[acyl-carrier protein] + NAD(+) | intracellular | 1.3.1.93 | Desaf_3205 | -
R07764 | H2O + (2E)-Octadecenoyl-[acp] <-> 3-Hydroxyoctadecanoyl-[acp] | intracellular | 4.2.1.134 | Desaf_2760 | -
R07763 | H(+) + 3-Oxostearoyl-[acp] + NADPH <-> 3-Hydroxyoctadecanoyl-[acp] + NADP(+) | intracellular | 1.1.1.100 | Desaf_2349 or Desaf_3662 | -
R07759 | H(+) + 3-oxooctadecanoyl-CoA(4-) + NADPH <-> 3-hydroxyoctadecanoyl-CoA(4-) + NADP(+) | intracellular | 1.1.1.-, 1.1.1.211, 1.1.1.330 | Desaf_2349 or Desaf_3662 | -
R07762 | CO(2) + 3-Oxostearoyl-[acp] + holo-[acyl-carrier protein] <-> carboxyacetyl-[acyl-carrier protein] + palmitoyl-[acyl-carrier protein] | intracellular | 2.3.1.179, 2.3.1.199, 2.3.1.41 | Desaf_2347 or Desaf_3665 or Desaf_3676 or Desaf_3663 | -
Oleoyl-CoA hydrolase | H2O + oleoyl-CoA(4-) <-> H(+) + CoA + oleate | intracellular | 3.1.2.-, 3.1.2.2, 3.1.2.20 | Desaf_1739 | -
Stearoyl-CoA hydrolase | H2O + stearoyl-CoA(4-) <-> H(+) + CoA + stearate | intracellular | 3.1.2.2, 3.1.2.20 | Desaf_1739 | -
Palmitoyl-CoA hydrolase | H2O + palmitoyl-CoA <-> H(+) + palmitate + CoA | intracellular | 3.1.2.2, 3.1.2.22 | Desaf_1739 or Desaf_1333 or Desaf_2909 | -